AGORA2 Streptococcus pneumoniae GA44511: Cholesterol metabolism
Organism: Streptococcus pneumoniae GA44511
3 reactions and 2 genes.

reaction | equation | compartment | EC | gene rule | PMID
DMATT: Dimethylallyltranstransferase | Dimethylallyl diphosphate + Isopentenyl diphosphate => Geranyl diphosphate + Diphosphate | cytosol | 2.5.1.1 | unknown genes and SPAR86_RS09130 and unknown gene | -
GRTT: Geranyltranstransferase | Geranyl diphosphate + Isopentenyl diphosphate => Farnesyl diphosphate + Diphosphate | cytosol | 2.5.1.10 | unknown gene and SPAR86_RS09130 and unknown genes | -
FT: Farnesyltranstransferase (Trans, Trans, Cis-Geranylgeranyl Diphosphate-Generating) | Farnesyl diphosphate + Isopentenyl diphosphate => Diphosphate + trans,trans,cis-Geranylgeranyl diphosphate | cytosol | 2.5.1.- | SPAR86_RS04755 | -

Genes: SPAR86_RS09130, SPAR86_RS04755